One subsystem of EMBL GEMs Kytococcus sedentarius DSM 20547, a genome-scale metabolic model of Kytococcus sedentarius DSM 20547: 49 reactions and 36 genes.
The model file names no subsystems; reactions are grouped by the subsystem or pathway that their identifiers have in BiGG, VMH, KEGG or MetaCyc, so a group may be only a fragment of its pathway.

reaction | equation | compartment | EC | gene rule | PMID
2-dehydro-D-gluconate reductase (NADH) | H+ + NADH + 2-Dehydro-D-gluconate => D-Gluconate + NAD+ | cytosol | - | WP_015778978.1 | -
5-dehydro-D-gluconate reductase | 5-Dehydro-D-gluconate + H+ + NADPH <=> D-Gluconate + NADP+ | cytosol | 1.1.1.69 | WP_015779211.1 | -
Gluconokinase | ATP + D-Gluconate => 6-Phospho-D-gluconate + ADP + H+ | cytosol | 2.7.1.12 | WP_015779124.1 | -
2-dehydro-D-gluconate reductase (NADPH) | H+ + NADPH + 2-Dehydro-D-gluconate => D-Gluconate + NADP+ | cytosol | 1.1.1.215 | WP_015778978.1 | -
Alcohol dehydrogenase (glycerol) | D-Glyceraldehyde + H+ + NADH <=> Glycerol + NAD+ | cytosol | 1.1.1.72 | WP_041291716.1 | -
Glycerol kinase | ATP + Glycerol => ADP + Glycerol 3-phosphate + H+ | cytosol | 2.7.1.30 | WP_015779519.1 | -
Aldehyde dehydrogenase (phenylacetaldehyde, NAD) | H2O + NAD+ + Phenylacetaldehyde <=> 2 H+ + NADH + Phenylacetic acid | cytosol | 1.2.1.5 | WP_012801699.1 | -
Aldehyde dehydrogenase (propanal, NADP) | H2O + NADP+ + Propanal => 2 H+ + NADPH + Propionate (n-C3:0) | cytosol | - | WP_015780382.1 | -
Propionate kinase | ADP + Propanoyl phosphate <=> ATP + Propionate (n-C3:0) | cytosol | 2.7.2.15 | WP_015779112.1 | -
Aldehyde dehydrogenase (butanal, NAD) | Butanal + H2O + NAD+ => Butyrate (n-C4:0) + 2 H+ + NADH | cytosol | - | WP_015779010.1 | -
Butyraldehyde:ferredoxin oxidoreductase | Butanal + H2O + Ferredoxin (oxidized form 4:2) <=> Butyrate (n-C4:0) + 3 H+ + Ferredoxin (reduced form 4:2) | cytosol | - | - | -
Pyruvate synthase | 2-Oxobutanoate + CoA + Ferredoxin (oxidized form 4:2) <=> CO2 + H+ + Propanoyl-CoA + Ferredoxin (reduced form 4:2) | cytosol | - | - | -
3-methyl-2-oxopentanoate dehydrogenase (ferredoxin) | (S)-3-Methyl-2-oxopentanoate + CoA + Ferredoxin (oxidized form 4:2) <=> CO2 + H+ + 2-Methylbutanoyl-CoA + Ferredoxin (reduced form 4:2) | cytosol | - | - | -
Phosphate acetyltransferase | Phosphate + Propanoyl-CoA => CoA + Propanoyl phosphate | cytosol | 2.3.1.8 | - | -
N-acetyl-D-mannosamine kinase | N-Acetyl-D-mannosamine + ATP => N-Acetyl-D-mannosamine 6-phosphate + ADP + H+ | cytosol | 2.7.1.60 | - | -
N-acetylmannosamine 6-phosphate epimerase | N-Acetyl-D-mannosamine 6-phosphate <=> N-Acetyl-D-glucosamine 6-phosphate | cytosol | 5.1.3.9 | - | -
N-acetylglucosamine-6-phosphate deacetylase | N-Acetyl-D-glucosamine 6-phosphate + H2O => Acetate + D-Glucosamine 6-phosphate | cytosol | 3.5.1.25 | WP_015779649.1 | -
Arginine deiminase | L-Arginine + H2O => L-Citrulline + Ammonium | cytosol | 3.5.3.6 | WP_012802086.1 | -
Formyl-CoA Transferase | Formyl-CoA + Oxalate <=> Formate + Oxalyl-CoA | cytosol | 2.8.3.16 | WP_015779008.1 | -
Glycolate oxidase | Glycolate + Ubiquinone-8 => Glyoxylate + Ubiquinol-8 | cytosol | - | WP_015780138.1 | -
Glycolate oxidase | Glycolate + Menaquinone 8 => Glyoxylate + Menaquinol 8 | cytosol | - | WP_015780138.1 | -
Glycolate oxidase | 2-Demethylmenaquinone 8 + Glycolate => 2-Demethylmenaquinol 8 + Glyoxylate | cytosol | - | WP_015780138.1 | -
3-hydroxyadipyl-CoA dehydrogenase (NAD+) | (3S)-3-Hydroxyadipyl-CoA + NAD+ <=> H+ + NADH + 3-Oxoadipyl-CoA | cytosol | 1.1.1.35 | WP_012801698.1 | -
Hexokinase (D-fructose:ATP) | ATP + D-Fructose => ADP + D-Fructose 6-phosphate + H+ | cytosol | 2.7.1.4 | WP_015779978.1 | -
Mannose-6-phosphate isomerase | D-Mannose 6-phosphate <=> D-Fructose 6-phosphate | cytosol | 5.3.1.8 | WP_015779791.1 or WP_081439889.1 | -
Hydroxypyruvate reductase (NADH) | H+ + Hydroxypyruvate + NADH => (R)-Glycerate + NAD+ | cytosol | 1.1.1.81 | WP_015778978.1 | -
Hydroxypyruvate reductase (NADPH) | H+ + Hydroxypyruvate + NADPH => (R)-Glycerate + NADP+ | cytosol | 1.1.1.81 | WP_015778978.1 | -
Lactaldehyde dehydrogenase | H2O + L-Lactaldehyde + NAD+ => 2 H+ + L-Lactate + NADH | cytosol | 1.2.1.22 | WP_015779010.1 or WP_015780382.1 or WP_041291716.1 | -
Lacaldehyde reductase (S-propane-1,2-diol forming) | H+ + L-Lactaldehyde + NADH <=> (S)-Propane-1,2-diol + NAD+ | cytosol | 1.1.1.77 | WP_015779454.1 | -
Maltodextrin phosphorylase (maltoheptaose) | Maltoheptaose + Phosphate <=> D-Glucose 1-phosphate + Maltohexaose | cytosol | 2.4.1.1 | - | -
Maltodextrin phosphorylase (maltopentaose) | Maltopentaose + Phosphate <=> D-Glucose 1-phosphate + Maltotetraose | cytosol | 2.4.1.1 | - | -
Maltodextrin phosphorylase (maltohexaose) | Maltohexaose + Phosphate <=> D-Glucose 1-phosphate + Maltopentaose | cytosol | 2.4.1.1 | - | -
Maltooligosyltrehalose synthase (maltotetraose) | Maltotetraose => Maltosyltrehalose | cytosol | - | - | -
Maltooligosyltrehalose trehalohydrolase (maltosyltrehalose) | H2O + Maltosyltrehalose => Maltose + Trehalose | cytosol | - | - | -
Maltose trehalose isomerase | Trehalose <=> Maltose | cytosol | 5.4.99.16 | WP_041291254.1 | -
Methylmalonyl-CoA mutase | Succinyl-CoA => (R)-Methylmalonyl-CoA | cytosol | 5.4.99.2 | WP_015780133.1 and WP_015780134.1 | -
Methylmalonyl-CoA epimerase | (R)-Methylmalonyl-CoA <=> (S)-Methylmalonyl-CoA | cytosol | 5.1.99.1 | WP_012802401.1 or WP_015780447.1 | -
Phosphomannomutase | D-Mannose 1-phosphate <=> D-Mannose 6-phosphate | cytosol | 5.4.2.8 | WP_012802285.1 or WP_012802325.1 or WP_015779984.1 | -
Mannose 6-phosphate phosphatase | H2O + D-Mannose 6-phosphate => D-Mannose + Phosphate | cytosol | - | WP_012802214.1 | -
Hexokinase (D-mannose:ATP) | ATP + D-Mannose => ADP + H+ + D-Mannose 6-phosphate | cytosol | 2.7.1.7 | - | -
Phosphopentomutase 2 (deoxyribose) | 2-Deoxy-D-ribose 1-phosphate <=> 2-Deoxy-D-ribose 5-phosphate | cytosol | 5.4.2.7 | - | -
Deoxyribose-phosphate aldolase | 2-Deoxy-D-ribose 5-phosphate => Acetaldehyde + Glyceraldehyde 3-phosphate | cytosol | 4.1.2.4 | WP_012802282.1 | -
Aldehyde dehydrogenase (acetaldehyde, NAD) | Acetaldehyde + H2O + NAD+ => Acetate + 2 H+ + NADH | cytosol | 1.2.1.5 | WP_012801929.1 or WP_015779010.1 or WP_015779454.1 or WP_015780382.1 or (WP_015779010.1 and WP_015779454.1) | -
Aldehyde dehydrogenase (acetaldehyde, NADP) | Acetaldehyde + H2O + NADP+ => Acetate + 2 H+ + NADPH | cytosol | 1.2.1.5 | WP_015780382.1 | -
Ribokinase | ATP + D-Ribose => ADP + H+ + Alpha-D-Ribose 5-phosphate | cytosol | 2.7.1.15 | - | -
UDPglucose 4-epimerase | UDPglucose <=> UDPgalactose | cytosol | 5.1.3.2 | WP_015779792.1 or WP_015779804.1 or WP_015779828.1 | -
Trehalose-6-phosphate hydrolase | H2O + Alpha,alpha'-Trehalose 6-phosphate => D-Glucose 6-phosphate + D-Glucose | cytosol | 3.2.1.93 | WP_012802414.1 | -
Alpha,alpha-trehalose-phosphate synthase (UDP-forming) | D-Glucose 6-phosphate + UDPglucose => H+ + Alpha,alpha'-Trehalose 6-phosphate + UDP | cytosol | 2.4.1.15 | WP_041290829.1 | -
Trehalose-phosphatase | H2O + Alpha,alpha'-Trehalose 6-phosphate => Phosphate + Trehalose | cytosol | 3.1.3.12 | WP_012801877.1 and WP_015779989.1 | -

Subsystem: Alternate Carbon Metabolism